One subsystem of 382_genome (pavan-kumar-s/community_modelling), a genome-scale metabolic model of an organism or community that the file does not name: 56 reactions and 11 genes.

1. (3R)-3-Hydroxybutanoyl-[acyl-carrier-protein] hydro-lyase, EC 4.2.1.59, 4.2.1.58, 4.2.1.60, 4.2.1.61
   (R)-3-Hydroxybutanoyl-[acyl-carrier protein] -> H2O + But-2-enoyl-[acyl-carrier protein]  (cytosol)
   Genes: NODE_1_3491531_3491971 or NODE_2_102143_101628
   KEGG R04428; MetaNetX MNXR94886

2. Butyryl-[acyl-carrier protein]:malonyl-CoA C-acyltransferase(decarboxylating, oxoacyl- and enoyl-reducing and thioester-hydrolysing), EC 1.3.1.39, 1.3.1.10
   H+ + NADPH + But-2-enoyl-[acyl-carrier protein] -> NADP + Butyryl-ACP  (cytosol)
   Genes: NODE_2_508170_507394
   KEGG R04430; MetaNetX MNXR108884

3. butyryl-[acyl-carrier protein]:malonyl-[acyl-carrier-protein] C-acyltransferase (decarboxylating), EC 2.3.1.180
   H+ + Butyryl-ACP + Malonyl-acyl-carrierprotein- -> CO2 + 3-Oxohexanoyl-[acp] + ACP  (cytosol)
   Genes: NODE_1_369356_367674 or NODE_1_1658384_1660060 or NODE_1_271583_273154 or NODE_1_3325084_3323534 or NODE_1_985295_984135 or NODE_2_256903_257853 or NODE_2_260083_261321
   KEGG R04952; MetaNetX MNXR109245

4. (3R)-3-Hydroxyhexanoyl-[acyl-carrier-protein]:NADP+ oxidoreductase, EC 2.3.1.86
   NADP + D-3-Hydroxyhexanoyl-[acp] <-> H+ + NADPH + 3-Oxohexanoyl-[acp]  (cytosol)
   Genes: NODE_1_369356_367674 or NODE_1_1658384_1660060 or NODE_1_271583_273154 or NODE_1_3325084_3323534 or NODE_2_258814_259545
   KEGG R04953; MetaNetX MNXR94952

5. 3-hydroxyacyl-[acyl-carrier-protein] dehydratase (n-C4:0), EC 4.2.1.59, 4.2.1.58, 4.2.1.60, 4.2.1.61
   (R)-3-Hydroxyacyl-[acyl-carrier protein] <-> H2O + But-2-enoyl-[acyl-carrier protein]  (cytosol)
   Genes: NODE_1_3491531_3491971 or NODE_2_102143_101628

6. (3R)-3-Hydroxybutanoyl-[acyl-carrier-protein] hydro-lyase, EC 2.3.1.86
   D-3-Hydroxyhexanoyl-[acp] <-> H2O + (2E)-Hexenoyl-[acp]  (cytosol)
   Genes: NODE_1_369356_367674 or NODE_1_1658384_1660060 or NODE_1_271583_273154 or NODE_1_3325084_3323534 or NODE_1_3491531_3491971 or NODE_2_102143_101628
   KEGG R04954; MetaNetX MNXR94887

7. Hexanoyl-[acyl-carrier protein]:oxoacyl- and enoyl-reducing and thioester-hydrolysing), EC 2.3.1.86, 2.3.1.85
   H+ + NADPH + (2E)-Hexenoyl-[acp] -> NADP + Hexanoyl-ACP  (cytosol)
   Genes: NODE_1_369356_367674 or NODE_1_1658384_1660060 or NODE_1_271583_273154 or NODE_1_3325084_3323534 or NODE_2_508170_507394
   KEGG R04956; MetaNetX MNXR109247

8. hexanoyl-[acyl-carrier protein]:malonyl-[acyl-carrier-protein] C-acyltransferase (decarboxylating), EC 2.3.1.180
   H+ + Hexanoyl-ACP + Malonyl-acyl-carrierprotein- -> CO2 + 3-oxooctanoyl-acp + ACP  (cytosol)
   Genes: NODE_1_369356_367674 or NODE_1_1658384_1660060 or NODE_1_271583_273154 or NODE_1_3325084_3323534 or NODE_1_985295_984135 or NODE_2_256903_257853 or NODE_2_260083_261321
   KEGG R04957; MetaNetX MNXR109248

9. (3R)-3-Hydroxyoctanoyl-[acyl-carrier-protein]:NADP+ oxidoreductase, EC 2.3.1.86
   NADP + (R)-3-Hydroxyoctanoyl-[acyl-carrier protein] <-> H+ + NADPH + 3-oxooctanoyl-acp  (cytosol)
   Genes: NODE_1_369356_367674 or NODE_1_1658384_1660060 or NODE_1_271583_273154 or NODE_1_3325084_3323534 or NODE_2_258814_259545
   KEGG R04536; MetaNetX MNXR94953

10. (3R)-3-Hydroxypalmitoyl-[acyl-carrier-protein] hydro-lyase, EC 2.3.1.86
   R-3-hydroxypalmitoyl-acyl-carrierprotein- <-> H2O + (2E)-Hexadecenoyl-[acp]  (cytosol)
   Genes: NODE_1_369356_367674 or NODE_1_1658384_1660060 or NODE_1_271583_273154 or NODE_1_3325084_3323534 or NODE_1_3491531_3491971 or NODE_2_102143_101628
   KEGG R04544; MetaNetX MNXR94881

11. Hexadecanoyl-[acyl-carrier protein:malonyl-CoA C-acyltransferase(decarboxylating, oxoacyl- and enoyl-reducing and thioester-hydrolysing), EC 2.3.1.86, 2.3.1.85
   H+ + NADPH + (2E)-Hexadecenoyl-[acp] -> NADP + hexadecanoyl-acp  (cytosol)
   Genes: NODE_1_369356_367674 or NODE_1_1658384_1660060 or NODE_1_271583_273154 or NODE_1_3325084_3323534 or NODE_2_508170_507394
   KEGG R04970; MetaNetX MNXR109259

12. trans hexadecenoyl-[acp] reductase (NADPH, B-specific), EC 1.3.1.10, 1.3.1.104, 1.3.1.39
   H+ + NADPH + (2E)-Hexadecenoyl-[acp] <-> NADP + Palmitoyl-ACP  (cytosol)
   Genes: NODE_2_508170_507394

13. 3-oxoacyl-[acyl-carrier-protein] synthase (n-C18:0), EC 2.3.1.179, 2.3.1.41
   H+ + Malonyl-acyl-carrierprotein- + Palmitoyl-ACP -> CO2 + ACP + 3-Oxooctadecanoyl-[acyl-carrier protein]  (cytosol)
   Genes: NODE_1_985295_984135 or NODE_2_260083_261321

14. 3-oxoacyl-[acyl-carrier-protein] reductase (n-C18:0), EC 1.1.1.100
   H+ + NADPH + 3-Oxooctadecanoyl-[acyl-carrier protein] <-> NADP + R-3-Hydroxyoctadecanoyl-acyl-carrierprotein-  (cytosol)
   Genes: NODE_2_258814_259545

15. 3-hydroxyacyl-[acyl-carrier-protein] dehydratase (n-C18:0), EC 4.2.1.59, 4.2.1.58, 4.2.1.60, 4.2.1.61
   R-3-Hydroxyoctadecanoyl-acyl-carrierprotein- -> H2O + trans-octadec-2-enoyl-[acyl-carrier protein]  (cytosol)
   Genes: NODE_1_3491531_3491971 or NODE_2_102143_101628
   KEGG R07764; MetaNetX MNXR94883

16. (3R)-3-Hydroxybutanoyl-[acyl-carrier-protein] hydro-lyase, EC 2.3.1.86
   (R)-3-Hydroxyoctanoyl-[acyl-carrier protein] -> H2O + (2E)-Octenoyl-[acp]  (cytosol)
   Genes: NODE_1_369356_367674 or NODE_1_1658384_1660060 or NODE_1_271583_273154 or NODE_1_3325084_3323534 or NODE_1_3491531_3491971 or NODE_2_102143_101628
   KEGG R04537; MetaNetX MNXR94888

17. Octanoyl-[acyl-carrier protein]:malonyl-CoA C-acyltransferase(decarboxylating, oxoacyl- and enoyl-reducing and thioester-hydrolysing), EC 2.3.1.86, 2.3.1.85
   H+ + NADPH + (2E)-Octenoyl-[acp] -> NADP + Octanoyl-ACP  (cytosol)
   Genes: NODE_1_369356_367674 or NODE_1_1658384_1660060 or NODE_1_271583_273154 or NODE_1_3325084_3323534 or NODE_2_508170_507394
   KEGG R04959; MetaNetX MNXR109250

18. Octanoyl-[acyl-carrier protein]:malonyl-[acyl-carrier-protein] C-acyltransferase (decarboxylating), EC 2.3.1.180
   H+ + Octanoyl-ACP + Malonyl-acyl-carrierprotein- -> CO2 + 3-oxodecanoyl-acp + ACP  (cytosol)
   Genes: NODE_1_369356_367674 or NODE_1_1658384_1660060 or NODE_1_271583_273154 or NODE_1_3325084_3323534 or NODE_1_985295_984135 or NODE_2_256903_257853 or NODE_2_260083_261321
   KEGG R04960; MetaNetX MNXR109251

19. (3R)-3-Hydroxydecanoyl-[acyl-carrier-protein]:NADP+ oxidoreductase, EC 2.3.1.86
   H+ + NADPH + 3-oxodecanoyl-acp -> NADP + (R)-3-Hydroxydecanoyl-[acyl-carrier protein]  (cytosol)
   Genes: NODE_1_369356_367674 or NODE_1_1658384_1660060 or NODE_1_271583_273154 or NODE_1_3325084_3323534 or NODE_2_258814_259545
   KEGG R04534; MetaNetX MNXR94941

20. (3R)-3-Hydroxybutanoyl-[acyl-carrier-protein] hydro-lyase, EC 2.3.1.86
   (R)-3-Hydroxydecanoyl-[acyl-carrier protein] <-> H2O + (2E)-Decenoyl-[acp]  (cytosol)
   Genes: NODE_1_369356_367674 or NODE_1_1658384_1660060 or NODE_1_271583_273154 or NODE_1_3325084_3323534 or NODE_1_3491531_3491971 or NODE_2_102143_101628
   KEGG R04535; MetaNetX MNXR94876

21. Decanoyl-[acyl-carrier protein]:malonyl-CoA C-acyltransferase(decarboxylating, oxoacyl- and enoyl-reducing and thioester-hydrolysing), EC 2.3.1.86, 2.3.1.85
   H+ + NADPH + (2E)-Decenoyl-[acp] -> NADP + Decanoyl-ACP  (cytosol)
   Genes: NODE_1_369356_367674 or NODE_1_1658384_1660060 or NODE_1_271583_273154 or NODE_1_3325084_3323534 or NODE_2_508170_507394
   KEGG R04962; MetaNetX MNXR109253

22. Decanoyl-[acyl-carrier protein]:malonyl-[acyl-carrier-protein] C-acyltransferase (decarboxylating), EC 2.3.1.180
   H+ + Decanoyl-ACP + Malonyl-acyl-carrierprotein- -> CO2 + 3-oxododecanoyl-acp + ACP  (cytosol)
   Genes: NODE_1_369356_367674 or NODE_1_1658384_1660060 or NODE_1_271583_273154 or NODE_1_3325084_3323534 or NODE_1_985295_984135 or NODE_2_256903_257853 or NODE_2_260083_261321
   KEGG R04963; MetaNetX MNXR109254

23. (3R)-3-Hydroxydodecanoyl-[acyl-carrier-protein]:NADP+ oxidoreductase, EC 2.3.1.86
   NADP + D-3-Hydroxydodecanoyl-[acp] <-> H+ + NADPH + 3-oxododecanoyl-acp  (cytosol)
   Genes: NODE_1_369356_367674 or NODE_1_1658384_1660060 or NODE_1_271583_273154 or NODE_1_3325084_3323534 or NODE_2_258814_259545
   KEGG R04964; MetaNetX MNXR94942

24. (3R)-3-Hydroxypalmitoyl-[acyl-carrier-protein] hydro-lyase, EC 2.3.1.86
   HMA <-> H2O + (2E)-Tetradecenoyl-[acp]  (cytosol)
   Genes: NODE_1_369356_367674 or NODE_1_1658384_1660060 or NODE_1_271583_273154 or NODE_1_3325084_3323534 or NODE_1_3491531_3491971 or NODE_2_102143_101628
   KEGG R04568; MetaNetX MNXR94879

25. Tetradecanoyl-[acyl-carrier protein]:malonyl-CoA C-acyltransferase(decarboxylating, oxoacyl- and enoyl-reducing and thioester-hydrolysing), EC 2.3.1.86, 2.3.1.85
   H+ + NADPH + (2E)-Tetradecenoyl-[acp] -> NADP + Myristoyl-ACP  (cytosol)
   Genes: NODE_1_369356_367674 or NODE_1_1658384_1660060 or NODE_1_271583_273154 or NODE_1_3325084_3323534 or NODE_2_508170_507394
   KEGG R04967; MetaNetX MNXR109256

26. Tetradecanoyl-[acyl-carrier protein]:malonyl-[acyl-carrier-protein] C-acyltransferase (decarboxylating), EC 2.3.1.180
   H+ + Myristoyl-ACP + Malonyl-acyl-carrierprotein- -> CO2 + 3-oxohexadecanoyl-acp + ACP  (cytosol)
   Genes: NODE_1_369356_367674 or NODE_1_1658384_1660060 or NODE_1_271583_273154 or NODE_1_3325084_3323534 or NODE_1_985295_984135 or NODE_2_256903_257853 or NODE_2_260083_261321
   KEGG R04968; MetaNetX MNXR109257

27. (3R)-3-Hydroxypalmitoyl-[acyl-carrier-protein]:NADP+ oxidoreductase, EC 2.3.1.86
   NADP + R-3-hydroxypalmitoyl-acyl-carrierprotein- <-> H+ + NADPH + 3-oxohexadecanoyl-acp  (cytosol)
   Genes: NODE_1_369356_367674 or NODE_1_1658384_1660060 or NODE_1_271583_273154 or NODE_1_3325084_3323534 or NODE_2_258814_259545
   KEGG R04543; MetaNetX MNXR94946

28. (3R)-3-Hydroxybutanoyl-[acyl-carrier protein]:NADP+ oxidoreductase, EC 2.3.1.86
   NADP + (R)-3-Hydroxybutanoyl-[acyl-carrier protein] <-> H+ + NADPH + Acetoacetyl-ACP  (cytosol)
   Genes: NODE_1_369356_367674 or NODE_1_1658384_1660060 or NODE_1_271583_273154 or NODE_1_3325084_3323534 or NODE_2_258814_259545
   KEGG R04533; MetaNetX MNXR94951

29. (3R)-3-Hydroxytetradecanoyl-[acyl-carrier-protein]:NADP+ oxidoreductase, EC 2.3.1.86
   NADP + HMA <-> H+ + NADPH + 3-oxotetradecanoyl-acp  (cytosol)
   Genes: NODE_1_369356_367674 or NODE_1_1658384_1660060 or NODE_1_271583_273154 or NODE_1_3325084_3323534 or NODE_2_258814_259545
   KEGG R04566; MetaNetX MNXR94944

30. Dodecanoyl-[acyl-carrier protein]: malonyl-CoA C-acyltransferase(decarboxylating, oxoacyl- and enoyl-reducing and thioester-hydrolysing), EC 2.3.1.86, 2.3.1.85
   H+ + NADPH + (2E)-Dodecenoyl-[acp] -> NADP + Dodecanoyl-ACP  (cytosol)
   Genes: NODE_1_369356_367674 or NODE_1_1658384_1660060 or NODE_1_271583_273154 or NODE_1_3325084_3323534 or NODE_2_508170_507394
   KEGG R04725; MetaNetX MNXR109081

31. dodecanoyl-[acyl-carrier-protein]:malonyl-[acyl-carrier-protein] C-acyltransferase (decarboxylating), EC 2.3.1.180
   H+ + Dodecanoyl-ACP + Malonyl-acyl-carrierprotein- -> CO2 + 3-oxotetradecanoyl-acp + ACP  (cytosol)
   Genes: NODE_1_369356_367674 or NODE_1_1658384_1660060 or NODE_1_271583_273154 or NODE_1_3325084_3323534 or NODE_1_985295_984135 or NODE_2_256903_257853 or NODE_2_260083_261321
   KEGG R04726; MetaNetX MNXR109082

32. Acyl-[acyl-carrier protein]:NADP+ oxidoreductase (A-specific), EC 1.3.1.10, 1.3.1.104, 1.3.1.39
   H+ + NADPH + trans-2,3-Dehydroacyl-[acyl-carrier protein] -> NADP + Acyl-[acyl-carrier protein]  (cytosol)
   Genes: NODE_2_508170_507394
   KEGG R01404; MetaNetX MNXR106971

33. (3R)-3-Hydroxypalmitoyl-[acyl-carrier protein] hydro-lyase, EC 4.2.1.59, 4.2.1.58, 4.2.1.60, 4.2.1.61
   R-3-hydroxypalmitoyl-acyl-carrierprotein- <-> H2O + 2-Hexadecenoyl-[acyl-carrier protein]  (cytosol)
   Genes: NODE_1_3491531_3491971 or NODE_2_102143_101628

34. 3-oxoacyl-[acyl-carrier-protein] synthase (n-C12:1), EC 2.3.1.179, 2.3.1.41
   H+ + Malonyl-acyl-carrierprotein- + cis-dec-3-enoyl-[acyl-carrier protein] -> CO2 + ACP + 3-oxo-cis-dodec-5-enoyl-[acyl-carrier protein]  (cytosol)
   Genes: NODE_1_985295_984135 or NODE_2_260083_261321

35. 3-oxoacyl-[acyl-carrier-protein] reductase (n-C12:1), EC 1.1.1.100
   H+ + NADPH + 3-oxo-cis-dodec-5-enoyl-[acyl-carrier protein] <-> NADP + (R)-3-hydroxy-cis-dodec-5-enoyl-[acyl-carrier protein]  (cytosol)
   Genes: NODE_2_258814_259545

36. 3-hydroxyacyl-[acyl-carrier-protein] dehydratase (n-C12:1), EC 4.2.1.59, 4.2.1.58, 4.2.1.60, 4.2.1.61
   (R)-3-hydroxy-cis-dodec-5-enoyl-[acyl-carrier protein] -> H2O + trans-3-cis-5-dodecenoyl-[acyl-carrier protein]  (cytosol)
   Genes: NODE_1_3491531_3491971 or NODE_2_102143_101628

37. enoyl-[acyl-carrier-protein] reductase (NADPH) (n-C12:1), EC 1.3.1.39, 1.3.1.10
   H+ + NADPH + trans-3-cis-5-dodecenoyl-[acyl-carrier protein] <-> NADP + cis-dodec-5-enoyl-[acyl-carrier protein]  (cytosol)
   Genes: NODE_2_508170_507394

38. 3-oxoacyl-[acyl-carrier-protein] synthase (n-C14:1), EC 2.3.1.179, 2.3.1.41
   H+ + Malonyl-acyl-carrierprotein- + cis-dodec-5-enoyl-[acyl-carrier protein] -> CO2 + ACP + 3-oxo-cis-myristol-7-eoyl-[acyl-carrier protein]  (cytosol)
   Genes: NODE_1_985295_984135 or NODE_2_260083_261321

39. 3-oxoacyl-[acyl-carrier-protein] reductase (n-C14:1), EC 1.1.1.100
   H+ + NADPH + 3-oxo-cis-myristol-7-eoyl-[acyl-carrier protein] <-> NADP + (R)-3-hydroxy-cis-myristol-7-eoyl-[acyl-carrier protein]  (cytosol)
   Genes: NODE_2_258814_259545

40. 3-hydroxyacyl-[acyl-carrier-protein] dehydratase (n-C14:1), EC 4.2.1.59, 4.2.1.58, 4.2.1.60, 4.2.1.61
   (R)-3-hydroxy-cis-myristol-7-eoyl-[acyl-carrier protein] -> H2O + trans-3-cis-7-myristoleoyl-[acyl-carrier protein]  (cytosol)
   Genes: NODE_1_3491531_3491971 or NODE_2_102143_101628

41. enoyl-[acyl-carrier-protein] reductase (NADPH) (n-C14:1), EC 1.3.1.39, 1.3.1.10
   H+ + NADPH + trans-3-cis-7-myristoleoyl-[acyl-carrier protein] <-> NADP + Tetradecenoyl-ACP  (cytosol)
   Genes: NODE_2_508170_507394

42. 3-oxoacyl-[acyl-carrier-protein] synthase (n-C16:1), EC 2.3.1.179, 2.3.1.41
   H+ + Malonyl-acyl-carrierprotein- + Tetradecenoyl-ACP -> CO2 + ACP + 3-oxo-cis-palm-9-eoyl-[acyl-carrier protein]  (cytosol)
   Genes: NODE_1_985295_984135 or NODE_2_260083_261321

43. 3-oxoacyl-[acyl-carrier-protein] reductase (n-C16:1), EC 1.1.1.100
   H+ + NADPH + 3-oxo-cis-palm-9-eoyl-[acyl-carrier protein] <-> NADP + (R)-3-hydroxy-cis-palm-9-eoyl-[acyl-carrier protein]  (cytosol)
   Genes: NODE_2_258814_259545

44. 3-hydroxyacyl-[acyl-carrier-protein] dehydratase (n-C16:1), EC 4.2.1.59, 4.2.1.58, 4.2.1.60, 4.2.1.61
   (R)-3-hydroxy-cis-palm-9-eoyl-[acyl-carrier protein] -> H2O + trans-3-cis-9-palmitoleoyl-[acyl-carrier protein]  (cytosol)
   Genes: NODE_1_3491531_3491971 or NODE_2_102143_101628

45. enoyl-[acyl-carrier-protein] reductase (NADPH) (n-C16:1), EC 1.3.1.39, 1.3.1.10
   H+ + NADPH + trans-3-cis-9-palmitoleoyl-[acyl-carrier protein] <-> NADP + Hexadecenoyl-ACP  (cytosol)
   Genes: NODE_2_508170_507394

46. 3-oxoacyl-[acyl-carrier-protein] synthase (n-C18:1), EC 2.3.1.179, 2.3.1.41
   H+ + Malonyl-acyl-carrierprotein- + Hexadecenoyl-ACP -> CO2 + ACP + 3-oxo-cis-vacc-11-enoyl-[acyl-carrier protein]  (cytosol)
   Genes: NODE_1_985295_984135 or NODE_2_260083_261321

47. 3-oxoacyl-[acyl-carrier-protein] reductase (n-C18:1), EC 1.1.1.100
   H+ + NADPH + 3-oxo-cis-vacc-11-enoyl-[acyl-carrier protein] <-> NADP + (R)-3-hydroxy-cis-vacc-11-enoyl-[acyl-carrier protein]  (cytosol)
   Genes: NODE_2_258814_259545

48. 3-hydroxyacyl-[acyl-carrier-protein] dehydratase (n-C18:1), EC 4.2.1.59, 4.2.1.58, 4.2.1.60, 4.2.1.61
   (R)-3-hydroxy-cis-vacc-11-enoyl-[acyl-carrier protein] -> H2O + trans-3-cis-11-vacceoyl-[acyl-carrier protein]  (cytosol)
   Genes: NODE_1_3491531_3491971 or NODE_2_102143_101628

49. enoyl-[acyl-carrier-protein] reductase (NADPH) (n-C18:1), EC 1.3.1.39, 1.3.1.10
   H+ + NADPH + trans-3-cis-11-vacceoyl-[acyl-carrier protein] <-> NADP + Octadecenoyl-ACP  (cytosol)
   Genes: NODE_2_508170_507394

50. b-ketoacyl synthetase (Iso-C14:0), EC 2.3.1.179, 2.3.1.41
   12 H+ + 8 NADPH + 4 Malonyl-acyl-carrierprotein- + Iso-C6:0 ACP -> 4 H2O + 4 CO2 + 8 NADP + 4 ACP + Iso-C14:0 ACP  (cytosol)
   Genes: NODE_1_985295_984135 or NODE_2_260083_261321

51. b-ketoacyl synthetase (Iso-C15:0), EC 2.3.1.179, 2.3.1.41
   12 H+ + 8 NADPH + 4 Malonyl-acyl-carrierprotein- + Iso-C7:0 ACP -> 4 H2O + 4 CO2 + 8 NADP + 4 ACP + iso-C15:0 ACP  (cytosol)
   Genes: NODE_1_985295_984135 or NODE_2_260083_261321

52. b-ketoacyl synthetase (C15:0), EC 2.3.1.179, 2.3.1.41
   15 H+ + 10 NADPH + 5 Malonyl-acyl-carrierprotein- + Fatty Acid (n-C5:0 ACP) -> 5 H2O + 5 CO2 + 10 NADP + 5 ACP + pentadecanoyl-ACP (n-C15:0ACP)  (cytosol)
   Genes: NODE_1_985295_984135 or NODE_2_260083_261321

53. b-ketoacyl synthetase (Iso-C16:0), EC 2.3.1.179, 2.3.1.41
   15 H+ + 10 NADPH + 5 Malonyl-acyl-carrierprotein- + Iso-C6:0 ACP -> 5 H2O + 5 CO2 + 10 NADP + 5 ACP + Iso-C16:0 ACP  (cytosol)
   Genes: NODE_1_985295_984135 or NODE_2_260083_261321

54. b-ketoacyl synthetase (C17:0), EC 2.3.1.179, 2.3.1.41
   18 H+ + 12 NADPH + 6 Malonyl-acyl-carrierprotein- + Fatty Acid (n-C5:0 ACP) -> 6 H2O + 6 CO2 + 12 NADP + 6 ACP + heptadecanoyl-ACP (n-C17:0ACP)  (cytosol)
   Genes: NODE_1_985295_984135 or NODE_2_260083_261321

55. MALONYL-ACPDECARBOX-RXN, EC 2.3.1.179, 2.3.1.41
   H+ + Malonyl-acyl-carrierprotein- -> CO2 + Acetyl-ACP  (cytosol)
   Genes: NODE_1_985295_984135 or NODE_2_260083_261321

56. Acyl-[acyl-carrier-protein]:malonyl-[acyl-carrier-protein] C-acyltransferase (decarboxylating), EC 2.3.1.180
   H+ + Malonyl-acyl-carrierprotein- + Acetyl-ACP -> CO2 + Acetoacetyl-ACP + ACP  (cytosol)
   Genes: NODE_1_369356_367674 or NODE_1_1658384_1660060 or NODE_1_271583_273154 or NODE_1_3325084_3323534 or NODE_1_985295_984135 or NODE_2_256903_257853 or NODE_2_260083_261321
   KEGG R04355; MetaNetX MNXR100912

Genes: NODE_1_3491531_3491971, NODE_2_102143_101628, NODE_1_369356_367674, NODE_1_1658384_1660060, NODE_1_271583_273154, NODE_1_3325084_3323534, NODE_2_258814_259545, NODE_1_985295_984135, NODE_2_256903_257853, NODE_2_260083_261321, NODE_2_508170_507394

Subsystem: octanoyl-[acyl-carrier protein] biosynthesis (mitochondria, yeast)